One subsystem of BiGGr 562_61487, a genome-scale metabolic model of Escherichia coli (genome 562.61487): 8 reactions and 9 genes.
The model file names no subsystems; reactions are grouped by the subsystem or pathway that their identifiers have in BiGG, VMH, KEGG or MetaCyc, so a group may be only a fragment of its pathway.

reaction | equation | compartment | EC | gene rule | PMID
histidinol dehydrogenase | H2O + L-histidinol(1+) + 2 NAD(1-) => 3 hydron + L-histidine zwitterion + 2 NADH(2-) | cytosol | 1.1.1.23 | FPCKPFFP_00789 | -
phosphoribosylpyrophosphate synthetase | ATP(4-) + D-ribofuranose 5-phosphate(2-) <=> adenosine 5'-monophosphate(2-) + hydron + 5-O-phosphonato-alpha-D-ribofuranosyl diphosphate(5-) | cytosol | 2.7.6.1 | FPCKPFFP_04943 | -
ATP phosphoribosyltransferase | ATP(4-) + 5-O-phosphonato-alpha-D-ribofuranosyl diphosphate(5-) => diphosphate(3-) + 1-(5-phospho-beta-D-ribosyl)-ATP(6-) | cytosol | 2.4.2.17 | FPCKPFFP_00788 | -
phosphoribosyl-ATP pyrophosphatase | H2O + 1-(5-phospho-beta-D-ribosyl)-ATP(6-) => hydron + diphosphate(3-) + 1-(5-phosphonato-beta-D-ribosyl)-5'-AMP(4-) | cytosol | 3.6.1.31 | FPCKPFFP_00795 | -
1-(5-phosphoribosyl)-5-[(5-phosphoribosylamino)methylideneamino)imidazole-4-carboxamide isomerase | 1-(5-phospho-beta-D-ribosyl)-5-[(5-phospho-beta-D-ribosylamino)methylideneamino]imidazole-4-carboxamide(4-) <=> 5-[(5-phospho-1-deoxy-D-ribulos-1-ylimino)methylamino]-1-(5-phospho-beta-D-ribosyl)imidazole-4-carboxamide(4-) | cytosol | 5.3.1.16 | FPCKPFFP_00793 | -
Imidazole-glycerol-3-phosphate synthase | L-glutamine + 5-[(5-phospho-1-deoxy-D-ribulos-1-ylimino)methylamino]-1-(5-phospho-beta-D-ribosyl)imidazole-4-carboxamide(4-) => 5-amino-1-(5-phospho-D-ribosyl)imidazole-4-carboxamide(2-) + D-erythro-1-(imidazol-4-yl)glycerol 3-phosphate(2-) + L-glutamate(1-) + hydron | cytosol | 2.4.2.-, 4.1.3.-, 4.3.2. | FPCKPFFP_00792 and FPCKPFFP_00794 | -
imidazoleglycerol-phosphate dehydratase | D-erythro-1-(imidazol-4-yl)glycerol 3-phosphate(2-) => H2O + 3-(imidazol-4-yl)-2-oxopropyl phosphate(2-) | cytosol | 4.2.1.19 | FPCKPFFP_00791 | -
histidinol-phosphate transaminase | L-glutamate(1-) + 3-(imidazol-4-yl)-2-oxopropyl phosphate(2-) => 2-oxoglutarate(2-) + L-histidinol phosphate(1-) | cytosol | 2.6.1.9 | FPCKPFFP_00790 | -

Genes: FPCKPFFP_00788, FPCKPFFP_00789, FPCKPFFP_00791, FPCKPFFP_04943, FPCKPFFP_00795, FPCKPFFP_00793, FPCKPFFP_00790, FPCKPFFP_00792, FPCKPFFP_00794

Subsystem: Histidine metabolism